Path2Models BMID000000142095: Naphthalene degradation
Organism: Lactobacillus helveticus R0052
2 reactions and 1 gene.
The model assigns no subsystems; reactions are grouped by the KEGG pathway of their KEGG reaction, so a group may be only a fragment of its pathway. Arrows are two-way because the pipeline did not curate directions.

1. 1-hydroxymethylnaphthalene:NAD+ oxidoreductase, EC 1.1.1.1
   H(+) + NADH(2-) + 1-naphthaldehyde <-> (1-naphthyl)methanol + NAD(+)  (intracellular)
   Genes: R0052_09445
   KEGG R06917

2. (2-naphthyl)methanol:NAD+ oxidoreductase, EC 1.1.1.1, 1.1.1.90
   H(+) + NADH(2-) + 2-naphthaldehyde <-> (2-naphthyl)methanol + NAD(+)  (intracellular)
   Genes: R0052_09445
   KEGG R06927